Rubrobacter_xylanophilus_DSM_9941_SEED_model (yw595/SEED): Proline, 4-hydroxyproline uptake and utilization
Organism: Rubrobacter xylanophilus DSM 9941
6 reactions and 4 genes.

- O2 + cis-4-Hydroxy-D-proline -> H2O2 + 1-Pyrroline-4-hydroxy-2-carboxylate in the cytosol. cis-4-Hydroxy-D-proline:oxygen oxidoreductase (deaminating) (EC 1.4.3.3), encoded by peg.480.
- 5-Aminopentanoate + Lipoate <-> H+ + D-Proline + Dihydrolipoate in the cytosol. 5-Aminopentanoate:lipoate oxidoreductase (cyclizing) (EC 1.4.1.12), encoded by peg.1940.
- O2 + D-Proline -> H2O2 + 1-Pyrroline-2-carboxylate in the cytosol. D-Proline:oxygen oxidoreductase (deaminating) (EC 1.4.3.3), encoded by peg.480.
- H2O + NAD + L-Glutamate5-semialdehyde <-> NADH + L-Glutamate + 2 H+ in the cytosol. L-Glutamate 5-semialdehyde:NAD+ oxidoreductase (EC 1.5.1.12), encoded by peg.2560.
- FAD + trans-4-Hydroxy-L-proline <-> FADH2 + 3-Hydroxy-L-1-pyrroline-5-carboxylate in the cytosol. trans-4-Hydroxy-L-proline:NAD+ oxidoreductase (EC 1.5.1.12), encoded by peg.2561.
- FAD + L-Proline <-> FADH2 + 1-Pyrroline-5-carboxylate in the cytosol. Proline dehydrogenase (EC 1.5.99.8), encoded by peg.2561.

Genes: peg.480, peg.1940, peg.2560, peg.2561